One subsystem of AGORA2 Staphylococcus aureus subsp aureus 71193, a genome-scale metabolic model of Staphylococcus aureus subsp aureus 71193, version 2.01: 10 reactions and 10 genes.

reaction | equation | compartment | EC | gene rule | PMID
glutamate-1-semialdehyde aminotransferase | L-Glutamate 1-semialdehyde ⇌ 5-Amino-4-oxopentanoate | cytosol | 5.4.3.8 | ST398NM01_RS07855 or ST398NM01_RS09045 | -
Porphobilinogen Synthase | 2 5-Amino-4-oxopentanoate → 2 H2O + H+ + Porphobilinogen | cytosol | 4.2.1.24 | ST398NM01_RS07860 | -
Hydroxymethylbilane Synthase | H2O + 4 Porphobilinogen → Hydroxymethylbilane + 4 Ammonium | cytosol | 2.5.1.61, 4.3.1.8 | ST398NM01_RS07870 | -
Uroporphyrinogen-Iii Synthase | Hydroxymethylbilane → H2O + Uroporphyrinogen III | cytosol | 4.2.1.75 | ST398NM01_RS07865 | -
Uroporphyrinogen Decarboxylase (Uroporphyrinogen Iii) | 4 H+ + Uroporphyrinogen III → 4 CO2 + Coproporphyrinogen III | cytosol | 4.1.1.37 | ST398NM01_RS08745 | -
Coproporphyrinogen Oxidase (O2 Required) | Coproporphyrinogen III + 2 H+ + O2 → 2 CO2 + 2 H2O + Protoporphyrinogen IX | cytosol | 1.3.3.3 | ST398NM01_RS07465 | -
protoporphyrin hydrolase | 3 O2 + 2 Protoporphyrinogen IX → 6 H2O + 2 Protoporphyrin | cytosol | 1.3.3.4 | ST398NM01_RS08735 | -
Ferrochelatase, Cytosol | Fe2+ + Protoporphyrin → 2 H+ + Protoheme | cytosol | - | ST398NM01_RS08740 | -
Heme O synthase | Farnesyl diphosphate + H2O + Protoheme → Heme O + Diphosphate | cytosol | 2.5.1.- | ST398NM01_RS04970 | -
uroporphyrinogen decarboxylase (uroporphyrinogen I) | UroporphyrinogenI + 4 H+ → 4 CO2 + Coproporphyrinogen I | cytosol | 4.1.1.37 | ST398NM01_RS08745 | -

Subsystem: Heme synthesis